Fatty Acid Metabolism in an organism or community that the file does not name
Subsystem of SRR9274767.asm1 (Gibbons-Lab/2021_microbiome_course_data), a genome-scale metabolic model of an organism or community that the file does not name. It holds 16 reactions and 5 genes.
The model file names no subsystems; reactions are grouped by the subsystem or pathway that their identifiers have in BiGG, VMH, KEGG or MetaCyc, so a group may be only a fragment of its pathway.

1. Linoleoyl-CoA hydrolase (18:2(9Z,12Z)), EC 3.1.2.2
   H2O + Linoleic coenzyme A → CoA + H+ + Linoleic acid (all cis C18:2) n-6  (cytosol)
   Rhea 40143, 40144; KEGG R08177; MetaNetX MNXR99136

2. Fatty acid  CoA ligase  tetradecenoate, EC 6.2.1.3
   ATP + CoA + Tetradecenoate (n-C14:1) → AMP + Diphosphate + Tetradecenoyl-CoA (n-C14:1CoA)  (cytosol)
   Genes: k141_199_1 or k141_554_2 or k141_903_4
   MetaNetX MNXR99148

3. Fatty acid  CoA ligase  hexanoate
   ATP + CoA + Hexanoate (n-C6:0) → AMP + Hexanoyl-CoA (n-C6:0CoA) + Diphosphate  (cytosol)
   Genes: k141_199_1

4. FAO11
   ATP + 8 CoA + 6 FAD + 7 H2O + Hexadecenoate (n-C16:1) + 7 NAD+ → 8 Acetyl-CoA + AMP + 6 FADH2 + 7 H+ + 7 NADH + Diphosphate  (cytosol)
   MetaNetX MNXR99247

5. Fatty acid synthase  n C140, EC 2.3.1.85
   Dodecanoate (n-C12:0) + 3 H+ + Malonyl CoA + 2 NADPH → CO2 + CoA + H2O + 2 NADP+ + Tetradecanoate (n-C14:0)  (cytosol)
   Genes: k141_2783_2
   MetaNetX MNXR99390

6. Fatty acid oxidation (tetradecanoate)
   ATP + 7 CoA + 6 FAD + 6 H2O + 6 NAD+ + Tetradecanoate (n-C14:0) → 7 Acetyl-CoA + AMP + 6 FADH2 + 6 H+ + 6 NADH + Diphosphate  (cytosol)
   MetaNetX MNXR99245

7. Fatty acid synthase  n C180, EC 2.3.1.85
   3 H+ + Hexadecanoate (n-C16:0) + Malonyl CoA + 2 NADPH → CO2 + CoA + H2O + 2 NADP+ + Octadecanoate (n-C18:0)  (cytosol)
   MetaNetX MNXR99402

8. Long-Chain-Fatty-Acid Coenzyme A Ligase
   ATP + CoA + Dodecanoate (n-C12:0) → AMP + Dodecanoyl-CoA (n-C12:0CoA) + Diphosphate  (cytosol)
   Genes: k141_199_1 or k141_554_2

9. Palmitoyl Coenzyme A Hydrolase
   H2O + Vaccenyl coenzyme A → CoA + H+ + Vaccenic acid  (cytosol)

10. Malonyl-CoA Decarboxylase cytoplasmic, EC 4.1.1.9
   H+ + Malonyl CoA → Acetyl-CoA + CO2  (cytosol)
   Genes: k141_1055_18
   Rhea 18781, 18782; KEGG R00233; MetaNetX MNXR101412

11. Fatty acid CoA thioesterase  pentanoate
   H2O + Pentanoyl-CoA → CoA + H+ + Pentanoate  (cytosol)

12. Fatty acid  CoA ligase  pentanoate
   ATP + CoA + Pentanoate → AMP + Diphosphate + Pentanoyl-CoA  (cytosol)
   Genes: k141_199_1

13. Fatty acid CoA thioesterase  heptanoate
   H2O + Heptanoyl-COA → CoA + H+ + Heptanoate  (cytosol)

14. Acyl-CoA synthetase (7:0)
   ATP + CoA + Heptanoate → AMP + Heptanoyl-COA + Diphosphate  (cytosol)
   Genes: k141_199_1 or k141_554_2

15. Fatty acid CoA thioesterase  nonanoate
   H2O + Nonanoyl CoA → CoA + H+ + Nonanoate  (cytosol)

16. Fatty acid  CoA ligase  nonanoic acid
   ATP + CoA + Nonanoate → AMP + Nonanoyl CoA + Diphosphate  (cytosol)
   Genes: k141_199_1

Genes: k141_199_1, k141_554_2, k141_903_4, k141_2783_2, k141_1055_18